Lactobacillus plantarum strain Zhang-LL (Tjmoutinho/Lactobacillus), a genome-scale metabolic model of Lactiplantibacillus plantarum: subsystems with one or two reactions
The model file names no subsystems; reactions are grouped by the subsystem or pathway that their identifiers have in BiGG, VMH, KEGG or MetaCyc, so a group may be only a fragment of its pathway.

Biosynthesis of siderophore group nonribosomal peptides
1. Isochorismate pyruvate-hydrolase, EC 3.3.2.1
   H2O + Isochorismate → Pyruvate + 2,3-Dihydroxy-2,3-dihydrobenzoate  (cytosol)
   Genes: 1590_._185_._peg_._1299

Limonene and pinene degradation
1. trans-2-Methyl-5-isopropylhexa-2,5-dienal dehydrogenase, EC 1.2.1.-
   H2O + NAD + trans-2-Methyl-5-isopropylhexa-2,5-dienal ⇌ NADH + 2 H+ + trans-2-Methyl-5-isopropylhexa-2,5-dienoic acid  (cytosol)
   Genes: 1590_._185_._peg_._2109
2. cis-2-Methyl-5-isopropylhexa-2,5-dienal dehydrogenase, EC 1.2.1.-
   H2O + NAD + cis-2-Methyl-5-isopropylhexa-2,5-dienal ⇌ NADH + 2 H+ + cis-2-Methyl-5-isopropylhexa-2,5-dienoic acid  (cytosol)
   Genes: 1590_._185_._peg_._2109

S-adenosyl-L-methionine cycle I
1. S-ribosylhomocysteine lyase, EC 4.4.1.21
   S-Ribosylhomocysteine → Homocysteine + 4-5-dihydroxy-2-3-pentanedione  (cytosol)
   Genes: 1590_._185_._peg_._567

superpathway of purines degradation in plants
1. Guanosine aminohydrolase, EC 3.5.4.15
   H2O + H+ + Guanosine ⇌ NH3 + Xanthosine  (cytosol)
   Genes: 1590_._185_._peg_._2096

homospermidine biosynthesis
1. Spermidine:putrescine 4-aminobutyltransferase (propane-1,3-diamine-forming), EC 2.5.1.44, 2.5.1.45
   Putrescine + Spermidine ⇌ 1,3-Propanediamine + Homospermidine  (cytosol)
   Genes: 1590_._185_._peg_._2154

(aminomethyl)phosphonate degradation
1. diphosphate phosphohydrolase, EC 3.6.1.1
   H2O + PPi → 2 Phosphate + H+  (cytosol)
   Genes: 1590_._185_._peg_._1456

Tropane, piperidine and pyridine alkaloid biosynthesis
1. Putrescine:putrescine 4-aminobutyltransferase (ammonia-forming), EC 2.5.1.44
   2 Putrescine ⇌ NH3 + Homospermidine  (cytosol)
   Genes: 1590_._185_._peg_._2154

Taurine and hypotaurine metabolism
1. ATP:acetate phosphotransferase, EC 2.7.2.1, 2.7.2.15
   ATP + Acetate ⇌ ADP + Acetylphosphate  (cytosol)
   Genes: 1590_._185_._peg_._1808 or 1590_._185_._peg_._184 or 1590_._185_._peg_._276
2. acetyl-CoA:phosphate acetyltransferase, EC 2.3.1.8
   Phosphate + Acetyl-CoA ⇌ CoA + Acetylphosphate  (cytosol)
   Genes: 1590_._185_._peg_._596

2-deoxy-D-glucose 6-phosphate degradation
1. 2-deoxy-D-gluconate 3-dehydrogenase, EC 1.1.1.125
   NAD + 2-Deoxy-D-gluconate ⇌ NADH + H+ + 3-Dehydro-2-deoxy-D-gluconate  (cytosol)
   Genes: 1590_._185_._peg_._2824

Inositol phosphate metabolism
1. 1D-myo-Inositol 1-phosphate phosphohydrolase, EC 3.1.3.25
   H2O + Inositol 1-phosphate → Phosphate + L-Inositol  (cytosol)
   Genes: 1590_._185_._peg_._1727
2. 1D-myo-Inositol 4-phosphate phosphohydrolase, EC 3.1.3.25
   H2O + Inositol 4-phosphate → Phosphate + L-Inositol  (cytosol)
   Genes: 1590_._185_._peg_._1727

pyruvate fermentation to opines
1. N-(D-1-carboxyethyl)-beta-alanine:NAD+ oxidoreductase (beta-alanine-forming), EC 1.5.1.26
   H2O + NAD + beta-Alanopine ⇌ NADH + Pyruvate + H+ + beta-Alanine  (cytosol)
   Genes: 1590_._185_._peg_._1482

L-proline biosynthesis II (from arginine)
1. L-Citrulline N5-carbamoyldihydrolase, EC 3.5.1.20
   H2O + 2 H+ + Citrulline ⇌ CO2 + NH3 + Ornithine  (cytosol)
   Genes: 1590_._185_._peg_._2110 or 1590_._185_._peg_._2714 or 1590_._185_._peg_._59

poly(ribitol phosphate) wall teichoic acid biosynthesis I (B. subtilis)
1. UDP-N-acetyl-D-mannosamine:N-acetyl-beta-D-glucosaminyldiphosphoundecaprenol beta-1,4-N-acetylmannosaminyltransferase, EC 2.4.1.187
   UDP-N-acetyl-D-mannosamine + Undecaprenyl diphospho N-acetyl-glucosamine ⇌ UDP + N-Acetyl-beta-D-mannosaminyl-1,4-N-acetyl-D- glucosaminyldiphosphoundecaprenol  (cytosol)
   Genes: 1590_._185_._peg_._442

fructan biosynthesis
1. sucrose:sucrose 1'-beta-D-fructosyltransferase, EC 2.4.1.99
   2 Sucrose ⇌ D-Glucose + 1F-beta-D-Fructosylsucrose  (cytosol)
   Genes: 1590_._185_._peg_._2267 or 1590_._185_._peg_._443

glycerol degradation I
1. glycerol transport in/out via diffusion reversible
   Glycerol [cytosol] ⇌ Glycerol [extracellular]
   Genes: 1590_._185_._peg_._147 or 1590_._185_._peg_._2762 or 1590_._185_._peg_._336 or 1590_._185_._peg_._934 or 1590_._185_._peg_._95

citrate lyase activation
1. ATP:3'-dephospho-CoA 5-triphosphoribosyltransferase, EC 2.4.2.52, 2.7.8.25
   ATP + Dephospho-CoA ⇌ Adenine + 2'-(5''-triphosphoribosyl)-3'-dephospho-CoA  (cytosol)
   Genes: 1590_._185_._peg_._1919

Clavulanic acid biosynthesis
1. rxn03762, EC 2.5.1.66
   L-Arginine + Glyceraldehyde3-phosphate ⇌ Phosphate + H+ + L-N2-(2-Carboxyethyl)arginine  (cytosol)
   Genes: 1590_._185_._peg_._1908 or 1590_._185_._peg_._390

Synthesis and degradation of ketone bodies
1. acetyl-CoA:acetoacetyl-CoA C-acetyltransferase (thioester-hydrolysing, carboxymethyl-forming), EC 2.3.3.10, 4.1.3.5
   H2O + Acetyl-CoA + Acetoacetyl-CoA → CoA + H+ + HMG-CoA  (cytosol)
   Genes: 1590_._185_._peg_._1656

Arachidonic acid metabolism
1. Glutathione: 15-HPETE oxidoreductase, EC 1.11.1.9
   2 GSH + 15(S)-HPETE ⇌ H2O + Oxidized glutathione + 15(S)-HETE  (cytosol)
   Genes: 1590_._185_._peg_._194
2. Glutathione: 5-HPETE oxidoreductase, EC 1.11.1.9
   2 GSH + 5(S)-HPETE ⇌ H2O + Oxidized glutathione + 5-HETE  (cytosol)
   Genes: 1590_._185_._peg_._194

Ether lipid metabolism
1. rxn07261, EC 2.7.8.1
   CMP + 2 H+ + Plasmenylethanolamine ⇌ CDPethanolamine + 1-Alkenyl-2-acylglycerol  (cytosol)
   Genes: 1590_._185_._peg_._1767
2. CDPethanolamine:1-alkyl-2-acylglycerol ethanolaminephosphotransferase, EC 2.7.8.1
   CDPethanolamine + 1-Alkyl-2-acylglycerol ⇌ CMP + 2 H+ + 1-Alkyl-2-acylglycerophosphoethanolamine  (cytosol)
   Genes: 1590_._185_._peg_._1767

Lipoic acid metabolism
1. ATP:lipoate adenylyltransferase, EC 2.7.7.63
   ATP + Lipoate ⇌ PPi + Lipoyl-AMP  (cytosol)
   Genes: 1590_._185_._peg_._2161 or 1590_._185_._peg_._2233

succinoglycan biosynthesis
1. UDP galactose:undecaprenyl-phosphate galactose phosphotransferase, EC 2.7.8.6
   UDP-galactose + Undecaprenylphosphate ⇌ UMP + alpha-D-Galactosyl-diphosphoundecaprenol  (cytosol)
   Genes: 1590_._185_._peg_._1689

Polycyclic aromatic hydrocarbon degradation
1. rxn03921, EC 1.2.1.-
   H2O + NAD + 1-Hydroxy-2-naphthaldehyde ⇌ NADH + 2 H+ + 1-Hydroxy-2-naphthoate  (cytosol)
   Genes: 1590_._185_._peg_._2109
2. 2-formylbenzoate:NAD+ oxidoreductase, EC 1.2.1.78
   H2O + NAD + o-Formylbenzoic acid ⇌ NADH + 2 H+ + Phthalate  (cytosol)
   Genes: 1590_._185_._peg_._2109

Chloroalkane and chloroalkene degradation
1. trans-3-Chloro-2-propene-1-ol:NAD+ oxidoreductase, EC 1.1.1.1
   NAD + trans-3-Chloro-2-propene-1-ol ⇌ NADH + H+ + 3-Chloroallyl aldehyde  (cytosol)
   Genes: 1590_._185_._peg_._1305 or 1590_._185_._peg_._2358 or 1590_._185_._peg_._2498 or 1590_._185_._peg_._2881 or 1590_._185_._peg_._293
2. cis-3-Chloro-2-propene-1-ol:NAD+ oxidoreductase, EC 1.1.1.1
   NAD + cis-3-Chloro-2-propene-1-ol ⇌ NADH + H+ + cis-3-Chloroallyl aldehyde  (cytosol)
   Genes: 1590_._185_._peg_._1305 or 1590_._185_._peg_._2358 or 1590_._185_._peg_._2498 or 1590_._185_._peg_._2881 or 1590_._185_._peg_._293

Flavone and flavonol biosynthesis
1. S-Adenosyl-L-methionine:5,7,4'-trihydroxyflavone 4'-O-methyltransferase, EC 2.1.1.75
   S-Adenosyl-L-methionine + Apigenin ⇌ S-Adenosyl-homocysteine + H+ + Acacetin  (cytosol)
   Genes: 1590_._185_._peg_._1332 or 1590_._185_._peg_._2566

Butanoate metabolism
1. (R)-Acetoin racemase, EC 5.1.2.4
   ACTN ⇌ (S)-Acetoin  (cytosol)
   Genes: 1590_._185_._peg_._1265

rubber biosynthesis
1. Farnesyl diphosphate:Isopentenyl diphosphate farnesyl cistransferase, EC 2.5.1.-
   Isopentenyldiphosphate + Farnesyldiphosphate → PPi + H+ + trans,trans,cis-Geranylgeranyl diphosphate  (cytosol)
   Genes: 1590_._185_._peg_._1642

Nitrogen metabolism
1. nitrite:NADP+ oxidoreductase, EC 1.7.1.2, 1.7.1.3
   H2O + NADP + Nitrite ⇌ NADPH + H+ + Nitrate  (cytosol)
   Genes: 1590_._185_._peg_._2641

sophoraflavanone G biosynthesis
1. dimethylallyl-diphosphate:leachianone-G 2''-dimethylallyltransferase, EC 2.5.1.71
   DMAPP + Leachianone G ⇌ PPi + H+ + Sophoraflavanone G  (cytosol)
   Genes: 1590_._185_._peg_._1226

galactitol degradation
1. galactitol-1-phosphate:NAD+ oxidoreductase, EC 1.1.1.251
   NAD + Galactitol 1-phosphate ⇌ NADH + L-Tagatose 6-phosphate  (cytosol)
   Genes: 1590_._185_._peg_._2844

glycerol degradation V
1. Phosphoenolpyruvate:glycerone phosphotransferase, EC 2.7.1.121
   Phosphoenolpyruvate + Glycerone ⇌ Pyruvate + Glycerone-phosphate  (cytosol)
   Genes: 1590_._185_._peg_._146 or 1590_._185_._peg_._146 or 1590_._185_._peg_._145 or (1590_._185_._peg_._143 or 1590_._185_._peg_._144)

Fatty Acid Degradation
1. primary_alcohol:NAD+ oxidoreductase, EC 1.1.1.1, 1.1.1.71
   NAD + 1-Alcohol ⇌ NADH + H+ + RCHO  (cytosol)
   Genes: 1590_._185_._peg_._1305 or 1590_._185_._peg_._2358 or 1590_._185_._peg_._2498 or 1590_._185_._peg_._2881 or 1590_._185_._peg_._293
2. Acetyl-CoA:acetyl-CoA C-acetyltransferase, EC 2.3.1.9
   2 Acetyl-CoA → CoA + Acetoacetyl-CoA  (cytosol)

heterolactic fermentation
1. rxn11040, EC 1.1.1.343, 1.1.1.44
   NAD + 6-Phospho-D-gluconate ⇌ NADH + CO2 + D-Ribulose5-phosphate  (cytosol)
   Genes: 1590_._185_._peg_._1193 or 1590_._185_._peg_._955

ATP biosynthesis
1. F(1)-ATPase, EC 3.6.3.14, 7.1.2.2
   ADP [cytosol] + Phosphate [cytosol] + 4 H+ [extracellular] ⇌ H2O [cytosol] + ATP [cytosol] + 3 H+ [cytosol]
   Genes: 1590_._185_._peg_._1909 and 1590_._185_._peg_._1910 and 1590_._185_._peg_._1911 and 1590_._185_._peg_._1912

D-Alanine metabolism
1. alanine racemase, EC 5.1.1.1
   L-Alanine ⇌ D-Alanine  (cytosol)
   Genes: 1590_._185_._peg_._401 or 1590_._185_._peg_._1176
2. D-AlanineD-Alanine ligase (ADP-forming), EC 6.3.2.4
   ATP + 2 D-Alanine → ADP + Phosphate + H+ + Ala-Ala  (cytosol)

Citrate cycle (TCA cycle)
1. (S)-malate hydro-lyase (fumarate-forming), EC 4.2.1.2
   L-Malate ⇌ H2O + Fumarate  (cytosol)
   Genes: 1590_._185_._peg_._863

Lipopolysaccharide biosynthesis
1. CTP:3-deoxy-D-manno-octulosonate cytidylyltransferase, EC 2.7.7.38
   CTP + KDO → PPi + H+ + CMP-KDO  (cytosol)
   Genes: 1590_._185_._peg_._1641

superpathway of methylglyoxal degradation
1. D-lactate dehydrogenase, EC 1.1.-.-, 1.1.2.4, 1.1.5.-
   D-Lactate + Ubiquinone-8 → Pyruvate + Ubiquinol-8  (cytosol)
   Genes: 1590_._185_._peg_._1648 or 1590_._185_._peg_._656

aerobic respiration I (cytochrome c)
1. dihydronicotinamide adenine dinucleotide-coenzyme Q reductase, EC 1.6.5.2, 1.6.5.3, 1.6.5.9
   NADH + H+ + Ubiquinone-8 → NAD + Ubiquinol-8  (cytosol)
   Genes: 1590_._185_._peg_._279

dibenzothiophene desulfurization
1. 2'-hydroxybiphenyl-2-sulfinate sulfohydrolase, EC 3.13.1.3
   H2O + 2'-Hydroxybiphenyl-2-sulfinate ⇌ Sulfite + 2-Biphenylol  (cytosol)
   Genes: 1590_._185_._peg_._150 or 1590_._185_._peg_._165 or 1590_._185_._peg_._168

lactose degradation II
1. 3-Ketolactose galactohydrolase, EC 3.2.1.23
   H2O + 3-Ketolactose ⇌ beta-D-Glucose + 3-Keto-beta-D-galactose  (cytosol)
   Genes: 1590_._185_._peg_._2790

Carotenoid biosynthesis
1. violaxanthin-neoxanthin isomerase (epoxide-opening), EC 5.3.99.9
   Violaxanthin ⇌ Neoxanthin  (cytosol)
   Genes: 1590_._185_._peg_._2559 or 1590_._185_._peg_._467
2. violaxanthin-neoxanthin isomerase (epoxide-opening), EC 5.3.99.9
   9'-cis-Neoxanthin ⇌ 9-cis-Violaxanthin  (cytosol)
   Genes: 1590_._185_._peg_._2559 or 1590_._185_._peg_._467

Cyanoamino acid metabolism
1. (Z)-phenylacetaldehyde-oxime hydro-lyase, EC 4.99.1.7
   (Z)-Phenylacetaldehyde oxime ⇌ H2O + Benzyl cyanide  (cytosol)
   Genes: 1590_._185_._peg_._401

ophiobolin F biosynthesis
1. geranylgeranyl-diphosphate:isopentenyl-diphosphate transtransferase, EC 2.5.1.81
   Isopentenyldiphosphate + Geranylgeranyl diphosphate → PPi + H+ + pendp  (cytosol)
   Genes: (1590_._185_._peg_._820 or 1590_._185_._peg_._897) or 1590_._185_._peg_._821

Metabolism of xenobiotics by cytochrome P450
1. Trichloroethanol:NAD+ oxidoreductase, EC 1.1.1.1
   NADH + H+ + Chloral hydrate ⇌ H2O + NAD + Trichloroethanol  (cytosol)
   Genes: 1590_._185_._peg_._1305 or 1590_._185_._peg_._2358 or 1590_._185_._peg_._2498 or 1590_._185_._peg_._2881 or 1590_._185_._peg_._293

Ascorbate and aldarate metabolism
1. rxn07493, EC 2.7.7.-, 2.7.7.69
   Phosphate + H+ + GDP-L-galactose ⇌ GDP + L-Galactose 1-phosphate  (cytosol)
   Genes: 1590_._185_._peg_._1486

Glycosphingolipid biosynthesis - ganglio series
1. CMP-N-acetylneuraminate:alpha-N-acetylneuraminyl-2,3-beta-D-galactoside alpha-2,8-N-acetylneuraminyltransferase, EC 2.4.99.8
   CMP-N-acetylneuraminate + GM3 ⇌ CMP + H+ + GD3  (cytosol)
   Genes: 1590_._185_._peg_._1247
2. D-Galactosyl-N-acetyl-D-galactosaminyl-(N-acetylneuraminyl)-D- galactosyl-D-glucosylceramide galactohydrolase, EC 3.2.1.23
   H2O + GM1 ⇌ Galactose + GM2  (cytosol)
   Genes: 1590_._185_._peg_._2790

Benzoate degradation
1. 4-Carboxymuconolactone carboxy-lyase, EC 4.1.1.44
   H+ + 4-Carboxymuconolactone → CO2 + 3-oxoadipate-enol-lactone  (cytosol)
   Genes: 1590_._185_._peg_._2339 or 1590_._185_._peg_._2543
2. 4-hydroxybenzoate,NADPH:oxygen oxidoreductase (1-hydroxylating, decarboxylating), EC 1.14.13.64
   H2O + NADP + CO2 + Quinol → NADPH + O2 + 2 H+ + 4-Hydroxybenzoate  (cytosol)

L-methionine salvage from L-homocysteine
1. S-methylmethionine homocysteine transmethylase, EC 2.1.1.10
   Homocysteine + S-Methyl-L-methionine ⇌ 2 L-Methionine + H+  (cytosol)
   Genes: 1590_._185_._peg_._994

Zeatin biosynthesis
1. 2-Isopentenyl-diphosphate:ATP delta2-isopentenyltransferase, EC 2.5.1.-, 2.5.1.112
   ATP + DMAPP ⇌ PPi + H+ + Isopentenyl-ATP  (cytosol)
   Genes: 1590_._185_._peg_._2662
2. 2-Isopentenyl-diphosphate:ADP delta2-isopentenyltransferase, EC 2.5.1.-, 2.5.1.112
   ADP + DMAPP ⇌ PPi + H+ + Isopentenyl-ADP  (cytosol)
   Genes: 1590_._185_._peg_._2662

L-lysine biosynthesis V
1. rxn04658, EC 1.2.1.-
   NADPH + H+ + N2-Acetyl-L-aminoadipyl-delta-phosphate → NADP + Phosphate + N2-Acetyl-L-aminoadipate semialdehyde  (cytosol)
   Genes: 1590_._185_._peg_._2109

Sesquiterpenoid and triterpenoid biosynthesis
1. (2E,6E)-farnesyl-diphosphate lyase [(3E,6E)-alpha-farnesene-forming], EC 4.2.3.46
   Farnesyldiphosphate ⇌ PPi + H+ + alpha-Farnesene  (cytosol)
   Genes: 1590_._185_._peg_._1629

Drug metabolism - other enzymes
1. 5-fluorouridine monophosphate:diphosphate phospho-alpha-D-ribosyl-transferase, EC 2.4.2.10
   PRPP + 5-FU ⇌ PPi + 5-Fluorouridine monophosphate  (cytosol)
   Genes: 1590_._185_._peg_._2224
2. 5'-deoxy-5-fluorocytidine aminohydrolase, EC 3.5.4.5
   H2O + H+ + 5'-Deoxy-5-fluorocytidine ⇌ NH3 + Doxifluridine  (cytosol)
   Genes: 1590_._185_._peg_._1244

Styrene degradation
1. AMID5, EC 3.5.1.4
   H2O + Acrylamide → NH3 + Acrylate  (cytosol)
   Genes: 1590_._185_._peg_._343

C5-Branched dibasic acid metabolism
1. methyloxaloacetate carboxy-lyase (2-oxobutanoate-forming), EC 4.1.1.3
   CO2 + 2-Oxobutyrate ⇌ H+ + Methyloxaloacetate  (cytosol)
   Genes: 1590_._185_._peg_._1366

Tyrosine metabolism
1. 4-Hydroxyphenylpyruvate:oxygen oxidoreductase (decarboxylating), EC 1.2.3.13
   O2 + 2 p-hydroxyphenylpyruvate ⇌ 2 CO2 + 2 4-Hydroxyphenylacetate  (cytosol)
   Genes: 1590_._185_._peg_._2150 or 1590_._185_._peg_._635 or 1590_._185_._peg_._637 or 1590_._185_._peg_._638
2. 3,4-Dihydroxyphenylethyleneglycol:NAD+ oxidoreductase, EC 1.1.1.1
   NAD + 3,4-Dihydroxyphenylethyleneglycol ⇌ NADH + H+ + 3,4-Dihydroxymandelaldehyde  (cytosol)
   Genes: 1590_._185_._peg_._1305 or 1590_._185_._peg_._2358 or 1590_._185_._peg_._2498 or 1590_._185_._peg_._2881 or 1590_._185_._peg_._293

sedoheptulose bisphosphate bypass
1. ATP:Sedoheptulose 7-phosphate 1-phosphotransferase, EC 2.7.1.11
   ATP + Sedoheptulose7-phosphate ⇌ ADP + H+ + Sedoheptulose 1,7-bisphosphate  (cytosol)
   Genes: 1590_._185_._peg_._1508 or (1590_._185_._peg_._1020 or 1590_._185_._peg_._779)

pentose phosphate pathway (oxidative branch) I
1. D-glucose-6-phosphate:NADP+ 1-oxidoreductase, EC 1.1.1.363, 1.1.1.49
   NADP + D-glucose-6-phosphate ⇌ NADPH + H+ + 6-phospho-D-glucono-1-5-lactone  (cytosol)
   Genes: 1590_._185_._peg_._2191

superpathway of pentose and pentitol degradation
1. D-Arabinonate hydro-lyase, EC 4.2.1.5
   D-Arabinonate ⇌ H2O + 2-Dehydro-3-deoxy-D-xylonate  (cytosol)
   Genes: 1590_._185_._peg_._122

L-isoleucine degradation I
1. (S)-3-methyl-2-oxopentanoate:NAD+ 2-oxidoreductase (CoA-methylbutanoylating), EC 1.2.1.-, 1.2.1.25
   NAD + CoA + 3MOP → NADH + CO2 + 2-Methylbutyryl-CoA  (cytosol)

superpathway of ergosterol biosynthesis I
1. Squalene synthase, EC 2.5.1.21
   NADP + 2 PPi + H+ + Supraene → NADPH + 2 Farnesyldiphosphate  (cytosol)

enterobacterial common antigen biosynthesis
1. UDP-N-acetyl-D-glucosamine:undecaprenyl-phosphate N-acetyl-D-glucosamine phosphotransferase, EC 2.7.8.33
   UDP-N-acetylglucosamine + Undecaprenylphosphate → UMP + Undecaprenyl diphospho N-acetyl-glucosamine  (cytosol)

L-leucine degradation I
1. 4-methyl-2-oxopentanoate:NAD+ oxidoreductase (CoA-mehtylpropanoylating), EC 1.2.1.25
   NAD + CoA + 4MOP → NADH + CO2 + Isovaleryl-CoA  (cytosol)